One subsystem of AGORA2 Bacteroides caccae CL03T12C61, a genome-scale metabolic model of Bacteroides caccae CL03T12C61, version 2.01: 8 reactions and 17 genes.

1. S-Alkyl-L-cysteine S-oxide alkyl-sulfenate-lyase
   S-Alkyl-L-cysteine S-oxide <=> 2-aminoacrylic acid + Alkyl sulfenate  (cytosol)
   Genes: INE72_RS19645 or INE72_RS08620 or HMPREF1061_RS20635 or HMPREF1061_RS10180

2. thiol-containing-reductant:hydroperoxide oxidoreductase
   2 Aryl thiol + Hydroperoxide <=> H2O + alcohol + Oxidized thiol-containing reductant (R-S-S-R)  (cytosol)
   Genes: ahpC or bcp

3. 2-mercaptoethanesulfonate,acetoacetate:NADP+ oxidoreductase
   Acetoacetate + Coenzyme M + NADP+ <=> CO2 + NADPH + 2-(2-Oxopropylthio)ethanesulfonate  (cytosol)
   Genes: trxB

4. S-Methyl-3-phospho-1-thio-D-glycerate phosphohydrolase
   H2O + S-Methyl-3-phospho-1-thio-D-glycerate <=> H+ + S-Methyl-1-thio-D-glycerate + phosphate  (cytosol)
   Genes: INE72_RS02615 or HMPREF1061_RS20565 or HMPREF1061_RS18865 or INE72_RS08690

5. Sulfate adenyltransferase, EC 2.7.7.4
   ATP + GTP + H2O + sulfate => 5-adenylyl sulfate(2-) + GDP + phosphate + Diphosphate  (cytosol)
   Genes: (HMPREF1061_RS15555 or cysD) and HMPREF1061_RS15550

6. Thioredoxin reductase (EC 1.8.1.9)
   H+ + NADPH + Oxidized thioredoxin <=> NADP+ + Reduced thioredoxin  (cytosol)
   Genes: HMPREF1061_RS18725

7. AMP,sulfite:glutathione-disulfide oxidoreductase
   AMP + Oxidized glutathione + 2 H+ + Sulfite => 5-adenylyl sulfate(2-) + 2 Reduced glutathione  (cytosol)
   Genes: INE72_RS15480

8. Thiosulfate thiol sulfurtransferase
   2 Reduced glutathione + thiosulfate(2-) <=> Oxidized glutathione + Hydrogen sulfide + Sulfite  (cytosol)
   Genes: INE72_RS05990

Genes: INE72_RS19645, INE72_RS08620, HMPREF1061_RS20635, HMPREF1061_RS10180, INE72_RS15480, ahpC, bcp, trxB, INE72_RS02615, HMPREF1061_RS20565, HMPREF1061_RS18865, INE72_RS08690, HMPREF1061_RS15555, cysD, HMPREF1061_RS15550, HMPREF1061_RS18725, INE72_RS05990

Subsystem: Sulfur metabolism